Path2Models BMID000000141653: Biotin metabolism
Organism: Caldisericum exile (strain DSM 21853 / NBRC 104410 / AZM16c01)
9 reactions and 7 genes.
The model assigns no subsystems; reactions are grouped by the KEGG pathway of their KEGG reaction, so a group may be only a fragment of its pathway. Arrows are two-way because the pipeline did not curate directions.

reaction | equation | compartment | EC | gene rule | PMID
Biotinyl-5'-AMP:apo-[carboxylase] ligase (AMP-forming) | H(+) + AMP + Holo-[carboxylase] <=> biotinyl-5'-AMP + Apo-[carboxylase] | intracellular | 6.3.4.10, 6.3.4.11, 6.3.4.15, 6.3.4.9 | CSE_10420 | -
biotin:CoA ligase (AMP-forming) | H(+) + ATP + biotin <=> diphosphate(3-) + biotinyl-5'-AMP | intracellular | 6.2.1.11, 6.3.4.10, 6.3.4.11, 6.3.4.15, 6.3.4.9 | CSE_10420 | -
dethiobiotin:sulfur sulfurtransferase | 2 H(+) + dethiobiotin(1-) + 2 S-adenosyl-L-methionine + 2 e(-) + a sulfur acceptor <=> biotin + 2 5'-deoxyadenosine + 2 L-methionine zwitterion | intracellular | 2.8.1.6 | CSE_15610 | -
3-hydroxyglutaryl-[acp]-methyl-ester:NADP+ oxidoreductase | H(+) + NADPH + 3-Ketoglutaryl-[acp] methyl ester <=> NADP(+) + 3-Hydroxyglutaryl-[acp] methyl ester | intracellular | 1.1.1.100 | CSE_01820 or CSE_12920 | -
3-hydroxyglutaryl-[acp]-methyl-ester hydro-lyase | H2O + Enoylglutaryl-[acp] methyl ester <=> 3-Hydroxyglutaryl-[acp] methyl ester | intracellular | 4.2.1.59 | CSE_01790 or CSE_07950 | -
3-hydroxypimeloyl-[acp]-methyl-ester:NADP+ oxidoreductase | H(+) + NADPH + 3-Ketopimeloyl-[acp] methyl ester <=> NADP(+) + 3-Hydroxypimeloyl-[acp] methyl ester | intracellular | 1.1.1.100 | CSE_01820 or CSE_12920 | -
3-hydroxypimeloyl-[acp]-methyl-ester hydro-lyase | H2O + Enoylpimeloyl-[acp] methyl ester <=> 3-Hydroxypimeloyl-[acp] methyl ester | intracellular | 4.2.1.59 | CSE_01790 or CSE_07950 | -
glutaryl-[acp]-methyl-ester:malonyl-[acyl-carrier protein] C-acyltransferase (decarboxylating) | CO(2) + holo-[acyl-carrier protein] + 3-Ketopimeloyl-[acp] methyl ester <=> carboxyacetyl-[acyl-carrier protein] + Glutaryl-[acp] methyl ester | intracellular | 2.3.1.179, 2.3.1.41 | CSE_01840 | -
malonyl-[acyl-carrier protein]-methyl-ester:malonyl-[acyl-carrier protein] C-acyltransferase | CO(2) + holo-[acyl-carrier protein] + 3-Ketoglutaryl-[acp] methyl ester <=> carboxyacetyl-[acyl-carrier protein] + Malonyl-[acp] methyl ester | intracellular | 2.3.1.179, 2.3.1.41 | CSE_01840 | -

Genes: CSE_10420, CSE_15610, CSE_01820, CSE_12920, CSE_01790, CSE_07950, CSE_01840